One subsystem of RA6 (SystemsBioinformatics/pub-data), a genome-scale metabolic model of Pseudomonas putida KT2440: 3 reactions and 5 genes.

reaction | equation | compartment | EC | gene rule | PMID
rxn07681 | Acetyl-CoA + OPC6-CoA <-> CoA + 3-Oxo-OPC8-CoA | system | 2.3.1.16 | PP_3754 or PP_2137 or PP_2051 or PP_3355 or PP_0582 | -
rxn07685 | Acetyl-CoA + OPC4-CoA <-> CoA + 3-Oxo-OPC6-CoA | system | 2.3.1.16 | PP_3754 or PP_2137 or PP_2051 or PP_3355 or PP_0582 | -
rxn07689 | Acetyl-CoA + (+)-7-Isojasmonic acid CoA <-> CoA + 3-Oxo-OPC4-CoA | system | 2.3.1.16 | PP_3754 or PP_2137 or PP_2051 or PP_3355 or PP_0582 | -

Subsystem: alpha-Linolenic acid metabolism